Path2Models BMID000000141599: Sulfur metabolism
Organism: Ailuropoda melanoleuca
7 reactions and 7 genes.
The model assigns no subsystems; reactions are grouped by the KEGG pathway of their KEGG reaction, so a group may be only a fragment of its pathway. Arrows are two-way because the pipeline did not curate directions.

- H(+) + 3'-phosphoadenosine-5'-phosphosulfate + ADP ⇌ adenosine 5'-phosphosulfate + ATP in the intracellular. ATP:adenylylsulfate 3'-phosphotransferase (EC 2.7.1.25), encoded by PAPSS1 or PAPSS2 or BPNT2 or BPNT1.
- H(+) + ATP + sulfate ⇌ diphosphate(3-) + adenosine 5'-phosphosulfate in the intracellular. ATP:sulfate adenylyltransferase (EC 2.7.7.4), encoded by PAPSS1 or PAPSS2.
- H2O + 3'-phosphoadenosine-5'-phosphosulfate ⇌ adenosine 5'-phosphosulfate + phosphate in the intracellular. 3'-Phospho-5'-adenylyl sulfate 3'-phosphohydrolase (EC 3.1.3.7), encoded by BPNT2 or BPNT1 or PAPSS1 or PAPSS2.
- H(+) + sulfate + ADP ⇌ adenosine 5'-phosphosulfate + phosphate in the intracellular. ADP:sulfate adenylyltransferase (EC 2.7.7.5), encoded by PAPSS1 or PAPSS2.
- H2O + adenosine 5'-phosphosulfate ⇌ 2 H(+) + AMP + sulfate in the intracellular. Adenylylsulfate sulfohydrolase (EC 3.6.2.1), encoded by PAPSS1 or PAPSS2.
- H2O + 3'-phosphoadenosine-5'-phosphosulfate ⇌ 2 H(+) + adenosine 3',5'-bisphosphate + sulfate in the intracellular. 3'-phosphoadenylyl-sulfate sulfohydrolase (EC 2.8.2.-, 3.6.1.9, 3.6.2.2), encoded by ENPP3 or ENPP1.
- H2O + dioxygen + HSO(3)(-) ⇌ H(+) + hydrogen peroxide + sulfate in the intracellular. Sulfite:oxygen oxidoreductase (EC 1.8.3.1), encoded by SUOX.